superpathway of pyrimidine deoxyribonucleotides de novo biosynthesis (E. coli) in an organism or community that the file does not name
Subsystem of Generated by homology with MetaCyc database (JunGeng/Microbiota-D3), a genome-scale metabolic model of an organism or community that the file does not name. It holds 4 reactions and 3 genes.

1. dUTP diphosphatase;dUTP pyrophosphohydrolase;deoxyuridine 5'-triphosphate nucleotidohydrolase;deoxyuridine triphosphatase, EC 3.6.1.23, 3.6.1.9
   dUTP + H2O → dUMP + diphosphate + H+  (system)
   Genes: WP_005353301.1
   Rhea 10249; KEGG R02100

2. dTMP synthase;thymidylate synthase;5,10-methylenetetrahydrofolate:dUMP C-methyltransferase, EC 2.1.1.45
   dUMP + (-)CH2H4folate → DIHYDROFOLATE-GLU-N + dTMP  (system)
   Genes: WP_005357371.1
   Rhea 12105; KEGG R02101

3. dTDP kinase, EC 2.7.4.6
   ATP + dTDP → ADP + dTTP  (system)
   Genes: WP_005354335.1
   Rhea 27683; KEGG R02093

4. dCDP kinase, EC 2.7.4.6
   ATP + dCDP → ADP + dCTP  (system)
   Genes: WP_005354335.1
   Rhea 27679; KEGG R02326

Genes: WP_005353301.1, WP_005354335.1, WP_005357371.1